AGORA2 Enterococcus faecalis HIP11704: Galactose metabolism
Organism: Enterococcus faecalis HIP11704
10 reactions and 18 genes.

- 2-Dehydro-3-deoxy-D-galactonate 6-phosphate <=> Glyceraldehyde 3-phosphate + Pyruvate in the cytosol. 2-dehydro-3-deoxy-6-phosphogalactonate aldolase (EC 4.1.2.21), encoded by EFHG_RS09110 or WP_002354733.1.
- D-Tagatose 1,6-biphosphate <=> Dihydroxyacetone phosphate + Glyceraldehyde 3-phosphate in the cytosol. Tagatose-bisphosphate aldolase (EC 4.1.2.40), encoded by EFHG_RS18120 or EFHG_RS16050.
- D-Galactonate => 2-Dehydro-3-deoxy-D-galactonate + H2O in the cytosol. galactonate dehydratase (EC 4.2.1.6), encoded by WP_002331205.1 or WP_002331205.1.
- 3-Ketolactose + H2O <=> 3-Keto-beta-D-galactose + beta D-glucose in the cytosol. 3-Ketolactose galactohydrolase, encoded by WP_002371023.1 or WP_002297670.1 or EFHG_RS18130.
- H2O + Lactose => D-Galactose + D-glucose in the cytosol. b-galactosidase (EC 3.2.1.23), encoded by (WP_002371023.1 or EFHG_RS18130 or WP_002297670.1) or (WP_002371023.1 or WP_002297670.1 or EFHG_RS18130).
- ATP + D-Galactose => ADP + D-galactopyranose 1-phosphate + H+ in the cytosol. Galactokinase (EC 2.7.1.6), encoded by WP_002382071.1 or EFHG_RS21300.
- D-galactopyranose 1-phosphate + H+ + UTP <=> Diphosphate + UDP-D-galactose(2-) in the cytosol. Galactose-1-Phosphate Uridylyltransferase (EC 2.7.7.10, 2.7.7.64), encoded by WP_010717565.1 or WP_002402953.1 or EFHG_RS21290 or EFHG_RS13200.
- UDPglucose <=> UDP-D-galactose(2-) in the cytosol. UDPglucose 4-Epimerase (EC 5.1.3.2), encoded by EFHG_RS11020 or EFHG_RS16550.
- D-galactopyranose 1-phosphate + UDPglucose <=> D-Glucose 1-phosphate + UDP-D-galactose(2-) in the cytosol. UDPglucose-Hexose-1-Phosphate Uridylyltransferase (EC 2.7.7.12), no gene assigned.
- D-Glucose 1-phosphate + H+ + UTP <=> Diphosphate + UDPglucose in the cytosol. UTP-Glucose-1-Phosphate Uridylyltransferase (EC 2.7.7.9), encoded by WP_002357314.1 or EFHG_RS18400.